AGORA2 Enterococcus faecalis SF21520: Glycine, serine, alanine, and threonine metabolism
Organism: Enterococcus faecalis SF21520
10 reactions and 8 genes.

1. aspartate kinase, irreversible
   L-aspartate + ATP -> 4-Phospho-L-aspartate + ADP  (cytosol)
   Genes: 1169313.3.373.peg

2. aspartate-semialdehyde dehydrogenase, EC 1.2.1.11
   L-Aspartate 4-semialdehyde + NADP+ + phosphate <-> 4-Phospho-L-aspartate + H+ + NADPH  (cytosol)
   Genes: 1169313.3.1143_2.peg

3. glycine cleavage complex, EC 2.1.2.10
   S-Aminomethyldihydrolipoylprotein + 5,6,7,8-Tetrahydrofolate -> Dihydrolipolprotein + 5,10-Methylenetetrahydrofolate + Ammonium  (cytosol)
   Genes: WQ3_RS15760 and unknown gene

4. glycine-cleavage complex, EC 1.8.1.4
   Dihydrolipolprotein + NAD+ -> H+ + Lipoylprotein + NADH  (cytosol)
   Genes: (unknown gene and WQ3_RS15760) or unknown genes and WQ3_RS15760)

5. Glycine Hydroxymethyltransferase, Reversible, EC 2.1.2.1
   L-serine + 5,6,7,8-Tetrahydrofolate <-> Glycine + H2O + 5,10-Methylenetetrahydrofolate  (cytosol)
   Genes: 1169313.3.2248.peg

6. homoserine dehydrogenase (NADH), EC 1.1.1.3
   L-homoserine + NAD+ <-> L-Aspartate 4-semialdehyde + H+ + NADH  (cytosol)
   Genes: 1169313.3.2156.peg

7. homoserine dehydrogenase (NADPH), EC 1.1.1.3
   L-homoserine + NADP+ <-> L-Aspartate 4-semialdehyde + H+ + NADPH  (cytosol)
   Genes: 1169313.3.2156.peg

8. homoserine kinase, EC 2.7.1.39
   ATP + L-homoserine -> ADP + H+ + O-phosphonato-L-homoserine(2-)  (cytosol)
   Genes: 1169313.3.2154_6.peg

9. Threonine Synthase, EC 4.2.3.1
   H2O + O-phosphonato-L-homoserine(2-) -> phosphate + L-threonine  (cytosol)
   Genes: 1169313.3.2155.peg

10. serine-pyruvate aminotransferase, EC 2.6.1.51
   Pyruvate + L-serine <-> L-alanine + 3-hydroxypyruvate  (cytosol)
   Genes: WQ3_RS18300 and WQ3_RS18300